# Metabolic pathways - Plautia stali symbiont (part 8 of 8)
KEGG pathway psts01100
Organism: Plautia stali symbiont (Prokaryotes > Bacteria > Enterobacteria > unclassified Enterobacteriaceae)
Genes are placed on KEGG's reference pathway by orthology. The organism may not use every step.
Only part of this genome's gene assignments is listed here.

## Further reactions
L-Asparagine <=> L-Aspartate. L-Asparagine + H2O <=> L-Aspartate + Ammonia (R00485, EC 3.5.1.1). Catalysed by L-asparaginase: E05_15740; L-asparaginase / beta-aspartyl-peptidase: E05_09750.
L-Asparagine <=> L-Aspartate. ATP + L-Aspartate + L-Glutamine + H2O <=> AMP + Diphosphate + L-Asparagine + L-Glutamate (R00578, EC 6.3.5.4). Catalysed by asparagine synthase (glutamine-hydrolysing): E05_07800.
ITP <=> IDP. ITP + H2O <=> IDP + Orthophosphate (R00719, EC 3.6.1.73). Catalysed by inosine/xanthosine triphosphatase: yjjX (E05_21340).
ITP <=> IMP. ITP + H2O <=> IMP + Diphosphate (R00720, EC 3.6.1.66, 3.6.1.8). Catalysed by nucleoside triphosphate diphosphatase: E05_46150.
ITP <=> IDP. ATP + IDP <=> ADP + ITP (R00722, EC 2.7.4.6). Catalysed by nucleoside-diphosphate kinase: E05_26730.
Ethanol <=> Acetaldehyde. Ethanol + NADP+ <=> Acetaldehyde + NADPH + H+ (R00746, EC 1.1.1.2). Catalysed by alcohol/geraniol dehydrogenase (NADP+): E05_27690; alcohol dehydrogenase (NADP+): E05_00700, yahK (E05_24820).
Ethanol <=> Acetaldehyde. Ethanol + NAD+ <=> Acetaldehyde + NADH + H+ (R00754, EC 1.1.1.1). Catalysed by S-(hydroxymethyl)glutathione dehydrogenase / alcohol dehydrogenase: adhC; alcohol dehydrogenase, propanol-preferring: E05_48910.
Mannitol <=> D-Fructose. Mannitol + NAD+ <=> D-Fructose + NADH + H+ (R00868, EC 1.1.1.11). Catalysed by D-arabinitol 4-dehydrogenase: E05_23030.
D-Ribose <=> D-Ribose 5-phosphate. ATP + D-Ribose <=> ADP + D-Ribose 5-phosphate (R01051, EC 2.7.1.15). Catalysed by ribokinase: E05_25840.
ADP-ribose <=> D-Ribose 5-phosphate. ADP-ribose + H2O <=> AMP + D-Ribose 5-phosphate (R01054, EC 3.6.1.13, 3.6.1.-). Catalysed by ADP-ribose diphosphatase: E05_34360; ADP compounds hydrolase: E05_41400.
2-Oxosuccinamate <=> Oxaloacetate. 2-Oxosuccinamate + H2O <=> Oxaloacetate + Ammonia (R00348, EC 3.5.1.3). Catalysed by omega-amidase: E05_47250.
Phenyllactate <=> Phenylpyruvate. Phenyllactate + NAD+ <=> Phenylpyruvate + NADH + H+ (R01370, EC 1.1.1.237). Catalysed by hydroxycarboxylate dehydrogenase B: E05_07330.
Phenyllactate <=> Phenylpyruvate. Phenyllactate + NADP+ <=> Phenylpyruvate + NADPH + H+ (R01371, EC 1.1.1.237). Catalysed by hydroxycarboxylate dehydrogenase B: E05_07330.
Acyl-[acyl-carrier protein] <=> trans-2,3-Dehydroacyl-[acyl-carrier protein]. Acyl-[acyl-carrier protein] + NADP+ <=> trans-2,3-Dehydroacyl-[acyl-carrier protein] + NADPH + H+ (R01404, EC 1.3.1.10). Catalysed by enoyl-[acyl-carrier protein] reductase I: E05_16460.
5-Methylcytosine <=> Thymine. 5-Methylcytosine + H2O <=> Thymine + Ammonia (R01411, EC 3.5.4.1). Catalysed by cytosine/creatinine deaminase: E05_38140, E05_41140.
D-Xylose <=> D-Xylulose (R01432, EC 5.3.1.5). Catalysed by xylose isomerase: xylA.
Cob(I)alamin <=> Cobamide coenzyme. ATP + Cob(I)alamin <=> Triphosphate + Cobamide coenzyme (R01492, EC 2.5.1.17). Catalysed by cob(I)alamin adenosyltransferase: E05_16240, btuR.
Deoxycytidine <=> dCMP. dCMP + H2O <=> Deoxycytidine + Orthophosphate (R01664, EC 3.1.3.5, 3.1.3.89, 3.1.3.-). Catalysed by 5'-nucleotidase: E05_07820; 5'-deoxynucleotidase: E05_23260; pyrimidine 5'-nucleotidase: E05_34910; 5'-nucleotidase / UDP-sugar diphosphatase: E05_48200.
(R)-S-Lactoylglutathione <=> (R)-Lactate. (R)-S-Lactoylglutathione + H2O <=> Glutathione + (R)-Lactate (R01736, EC 3.1.2.6). Catalysed by hydroxyacylglutathione hydrolase: E05_10780.
2-Keto-D-gluconic acid <=> D-Gluconic acid. D-Gluconic acid + FAD <=> 2-Keto-D-gluconic acid + FADH2 (R01741, EC 1.1.99.3). Catalysed by gluconate 2-dehydrogenase alpha chain: E05_23090.
O-Acetyl-L-homoserine <=> L-Homoserine. Acetyl-CoA + L-Homoserine <=> CoA + O-Acetyl-L-homoserine (R01776, EC 2.3.1.31). Catalysed by homoserine O-succinyltransferase/O-acetyltransferase: E05_25130.
Quinate <=> 3-Dehydroquinate. Quinate + PQQ <=> PQQH2 + 3-Dehydroquinate (R01873, EC 1.1.5.8). Catalysed by quinate dehydrogenase (quinone): E05_26620.
O-Acetyl-L-homoserine <=> L-Homocysteine. O-Acetyl-L-homoserine + Thiosulfate + Thioredoxin + H+ <=> L-Homocysteine + Sulfite + Thioredoxin disulfide + Acetate (R02026). Catalysed by cystathionine gamma-synthase: E05_30770.
Mannitol <=> D-Mannitol 1-phosphate. D-Mannitol 1-phosphate + H2O <=> Mannitol + Orthophosphate (R02167, EC 3.1.3.22). Catalysed by mannitol-1-/sugar-/sorbitol-6-phosphatase: yfbT (E05_23250); mannitol-1-/sugar-/sorbitol-6-/2-deoxyglucose-6-phosphatase: E05_12230.
Arachidonate <=> Phosphatidylcholine. Phosphatidylcholine + H2O <=> 1-Acyl-sn-glycero-3-phosphocholine + Arachidonate (R01317, EC 3.1.1.4). Catalysed by phospholipase A1/A2: E05_20450.
Nicotinamide-beta-riboside <=> Nicotinamide. Nicotinamide-beta-riboside + Orthophosphate <=> Nicotinamide + alpha-D-Ribose 1-phosphate (R02294, EC 2.4.2.1). Catalysed by purine-nucleoside phosphorylase: deoD.
Nicotinamide-beta-riboside <=> Nicotinamide D-ribonucleotide. Nicotinamide D-ribonucleotide + H2O <=> Nicotinamide-beta-riboside + Orthophosphate (R02323, EC 3.1.3.5). Catalysed by 5'-nucleotidase: E05_07820; 5'-nucleotidase / UDP-sugar diphosphatase: E05_48200.
Nicotinamide D-ribonucleotide <=> NAD+. NAD+ + H2O <=> AMP + Nicotinamide D-ribonucleotide (R00103, EC 3.6.1.22, 3.6.1.9). Catalysed by NAD+ diphosphatase: E05_00870; nucleoside triphosphate diphosphatase: E05_46150.
Nicotinamide D-ribonucleotide <=> NAD+. ATP + Nicotinamide D-ribonucleotide <=> Diphosphate + NAD+ (R00137, EC 2.7.7.1, 2.7.7.18). Catalysed by nicotinate-nucleotide adenylyltransferase: E05_07630; HTH-type transcriptional regulator, transcriptional repressor of NAD biosynthesis genes: E05_33930.
Nicotinamide D-ribonucleotide <=> Nicotinate D-ribonucleotide. Nicotinamide D-ribonucleotide + H2O <=> Nicotinate D-ribonucleotide + Ammonia (R02322, EC 3.5.1.42). Catalysed by nicotinamide-nucleotide amidase: E05_32720.
Nicotinamide-beta-riboside <=> Nicotinamide D-ribonucleotide. ATP + Nicotinamide-beta-riboside <=> ADP + Nicotinamide D-ribonucleotide (R02324, EC 2.7.1.22). Catalysed by HTH-type transcriptional regulator, transcriptional repressor of NAD biosynthesis genes: E05_33930.
Deoxycytidine <=> Deoxyuridine. Deoxycytidine + H2O <=> Deoxyuridine + Ammonia (R02485, EC 3.5.4.5). Catalysed by cytidine deaminase: E05_24280.
Deoxyuridine <=> dUMP. ATP + Deoxyuridine <=> ADP + dUMP (R02099, EC 2.7.1.21). Catalysed by thymidine kinase: E05_15900.
Deoxyuridine <=> dUMP. dUMP + H2O <=> Deoxyuridine + Orthophosphate (R02102, EC 3.1.3.5, 3.1.3.89, 3.1.3.-). Catalysed by 5'-nucleotidase: E05_07820; 5'-deoxynucleotidase: E05_23260; pyrimidine 5'-nucleotidase: E05_34910; 5'-nucleotidase / UDP-sugar diphosphatase: E05_48200.
Deoxyuridine <=> Uracil. Deoxyuridine + Orthophosphate <=> Uracil + 2-Deoxy-D-ribose 1-phosphate (R02484, EC 2.4.2.3, 2.4.2.4, 2.4.2.1). Catalysed by uridine phosphorylase: E05_20320; thymidine phosphorylase: E05_50720; purine-nucleoside phosphorylase: deoD.
(R)-Lactaldehyde <=> Methylglyoxal. (R)-Lactaldehyde + NAD+ <=> Methylglyoxal + NADH + H+ (R02527, EC 1.1.1.79). Catalysed by glyoxylate/hydroxypyruvate reductase: E05_05390, E05_36090.
(R)-S-Lactoylglutathione <=> Methylglyoxal. (R)-S-Lactoylglutathione <=> Glutathione + Methylglyoxal (R02530, EC 4.4.1.5). Catalysed by lactoylglutathione lyase: E05_12730.
Mannitol <=> D-Mannitol 1-phosphate. Protein N(pi)-phospho-L-histidine + Mannitol <=> Protein histidine + D-Mannitol 1-phosphate (R02704, EC 2.7.1.197). Catalysed by mannitol PTS system EIICBA or EIICB component: E05_31930.
beta-D-Fructose 6-phosphate <=> alpha-D-Glucose 6-phosphate. alpha-D-Glucose 6-phosphate <=> beta-D-Fructose 6-phosphate (R02740, EC 5.3.1.9). Catalysed by glucose-6-phosphate isomerase: E05_21440.
2-Deoxy-D-ribose 1-phosphate <=> 2-Deoxy-D-ribose 5-phosphate (R02749, EC 5.4.2.7). Catalysed by phosphopentomutase: E05_50730.
2-Deoxy-D-ribose 5-phosphate <=> D-Glyceraldehyde 3-phosphate. 2-Deoxy-D-ribose 5-phosphate <=> D-Glyceraldehyde 3-phosphate + Acetaldehyde (R01066, EC 4.1.2.4). Catalysed by deoxyribose-phosphate aldolase: deoC (E05_50710).
2-Deoxy-D-ribose 5-phosphate <=> Deoxyribose. 2-Deoxy-D-ribose 5-phosphate + ADP <=> Deoxyribose + ATP (R02750, EC 2.7.1.15). Catalysed by ribokinase: E05_25840.
3-Oxoacyl-[acyl-carrier protein] <=> (3R)-3-Hydroxyacyl-[acyl-carrier protein]. (3R)-3-Hydroxyacyl-[acyl-carrier protein] + NADP+ <=> 3-Oxoacyl-[acyl-carrier protein] + NADPH + H+ (R02767, EC 1.1.1.100). Catalysed by 3-oxoacyl-[acyl-carrier protein] reductase: E05_19060.
(3R)-3-Hydroxyacyl-[acyl-carrier protein] <=> trans-2,3-Dehydroacyl-[acyl-carrier protein]. (3R)-3-Hydroxyacyl-[acyl-carrier protein] <=> trans-2,3-Dehydroacyl-[acyl-carrier protein] + H2O (R10208, EC 4.2.1.59). Catalysed by 3-hydroxyacyl-[acyl-carrier protein] dehydratase / trans-2-decenoyl-[acyl-carrier protein] isomerase: E05_11100; 3-hydroxyacyl-[acyl-carrier-protein] dehydratase: E05_03100.
UDP-N-acetylmuramoyl-L-alanine <=> UDP-N-acetylmuramoyl-L-alanyl-D-glutamate. ATP + UDP-N-acetylmuramoyl-L-alanine + D-Glutamate <=> ADP + Orthophosphate + UDP-N-acetylmuramoyl-L-alanyl-D-glutamate (R02783, EC 6.3.2.9). Catalysed by UDP-N-acetylmuramoylalanine--D-glutamate ligase: E05_02030.
UDP-N-acetylmuramoyl-L-alanyl-gamma-D-glutamyl-L-lysine <=> UDPMurNAc(oyl-L-Ala-D-gamma-Glu-L-Lys-D-Ala-D-Ala). ATP + UDP-N-acetylmuramoyl-L-alanyl-gamma-D-glutamyl-L-lysine + D-Alanyl-D-alanine <=> ADP + Orthophosphate + UDPMurNAc(oyl-L-Ala-D-gamma-Glu-L-Lys-D-Ala-D-Ala) (R04573, EC 6.3.2.10). Catalysed by UDP-N-acetylmuramoyl-tripeptide--D-alanyl-D-alanine ligase: E05_02010.
UDPMurNAc(oyl-L-Ala-D-gamma-Glu-L-Lys-D-Ala-D-Ala) <=> MurAc(oyl-L-Ala-D-gamma-Glu-L-Lys-D-Ala-D-Ala)-diphospho-undecaprenol. UDPMurNAc(oyl-L-Ala-D-gamma-Glu-L-Lys-D-Ala-D-Ala) + di-trans,poly-cis-Undecaprenyl phosphate <=> UMP + MurAc(oyl-L-Ala-D-gamma-Glu-L-Lys-D-Ala-D-Ala)-diphospho-undecaprenol (R05629, EC 2.7.8.13). Catalysed by phospho-N-acetylmuramoyl-pentapeptide-transferase: mraY.
MurAc(oyl-L-Ala-D-gamma-Glu-L-Lys-D-Ala-D-Ala)-diphospho-undecaprenol <=> Undecaprenyl-diphospho-N-acetylmuramoyl-(N-acetylglucosamine)-L-alanyl-gamma-D-glutamyl-L-lysyl-D-alanyl-D-alanine. MurAc(oyl-L-Ala-D-gamma-Glu-L-Lys-D-Ala-D-Ala)-diphospho-undecaprenol + UDP-N-acetyl-alpha-D-glucosamine <=> Undecaprenyl-diphospho-N-acetylmuramoyl-(N-acetylglucosamine)-L-alanyl-gamma-D-glutamyl-L-lysyl-D-alanyl-D-alanine + UDP (R05662, EC 2.4.1.227). Catalysed by UDP-N-acetylglucosamine--N-acetylmuramyl-(pentapeptide) pyrophosphoryl-undecaprenol N-acetylglucosamine transferase: E05_02050.
Pantetheine <=> Pantetheine 4'-phosphate. ATP + Pantetheine <=> ADP + Pantetheine 4'-phosphate (R02971, EC 2.7.1.33). Catalysed by type I pantothenate kinase: E05_01050.
UDP-N-acetylmuramoyl-L-alanine <=> UDP-N-acetylmuramate. ATP + UDP-N-acetylmuramate + L-Alanine <=> ADP + Orthophosphate + UDP-N-acetylmuramoyl-L-alanine (R03193, EC 6.3.2.8). Catalysed by UDP-N-acetylmuramate--alanine ligase: E05_02060.
O-Acetyl-L-homoserine <=> L-Cystathionine. O-Acetyl-L-homoserine + L-Cysteine <=> L-Cystathionine + Acetate (R03217, EC 2.5.1.48). Catalysed by cystathionine gamma-synthase: E05_30770.
(R)-3-(4-Hydroxyphenyl)lactate <=> 3-(4-Hydroxyphenyl)pyruvate. (R)-3-(4-Hydroxyphenyl)lactate + NAD+ <=> 3-(4-Hydroxyphenyl)pyruvate + NADH + H+ (R03337, EC 1.1.1.237). Catalysed by hydroxycarboxylate dehydrogenase B: E05_07330.
(R)-3-(4-Hydroxyphenyl)lactate <=> 3-(4-Hydroxyphenyl)pyruvate. (R)-3-(4-Hydroxyphenyl)lactate + NADP+ <=> 3-(4-Hydroxyphenyl)pyruvate + NADPH + H+ (R03339, EC 1.1.1.237). Catalysed by hydroxycarboxylate dehydrogenase B: E05_07330.
2-Carboxy-2,5-dihydro-5-oxofuran-2-acetate <=> 2-Oxo-2,3-dihydrofuran-5-acetate. 2-Carboxy-2,5-dihydro-5-oxofuran-2-acetate <=> 2-Oxo-2,3-dihydrofuran-5-acetate + CO2 (R03470, EC 4.1.1.44). Catalysed by 4-carboxymuconolactone decarboxylase: pcaC (E05_28000).
2',3'-Cyclic AMP <=> 3'-AMP. 2',3'-Cyclic AMP + H2O <=> 3'-AMP (R03537, EC 3.1.4.16). Catalysed by 2',3'-cyclic-nucleotide 2'-phosphodiesterase / 3'-nucleotidase: E05_30060.
3'-AMP <=> Adenosine. 3'-AMP + H2O <=> Adenosine + Orthophosphate (R01562, EC 3.1.3.6). Catalysed by 2',3'-cyclic-nucleotide 2'-phosphodiesterase / 3'-nucleotidase: E05_30060.
2',3'-Cyclic UMP <=> 3'-UMP. 2',3'-Cyclic UMP + H2O <=> 3'-UMP (R03538, EC 3.1.4.16). Catalysed by 2',3'-cyclic-nucleotide 2'-phosphodiesterase / 3'-nucleotidase: E05_30060.
3'-UMP <=> Uridine. 3'-UMP + H2O <=> Uridine + Orthophosphate (R01877, EC 3.1.3.6). Catalysed by 2',3'-cyclic-nucleotide 2'-phosphodiesterase / 3'-nucleotidase: E05_30060.
Carbamate <=> Carbamoyl phosphate. ATP + Carbamate <=> ADP + Carbamoyl phosphate (R01395, EC 6.3.5.5). Catalysed by carbamoyl-phosphate synthase large subunit: E05_44350; carbamoyl-phosphate synthase small subunit: E05_44340.
D-Allose <=> D-Allose 6-phosphate. ATP + D-Allose <=> ADP + D-Allose 6-phosphate (R03576, EC 2.7.1.55). Catalysed by allose kinase: E05_25830.
D-Allulose 6-phosphate <=> D-Fructose 6-phosphate (R09031, EC 5.1.3.-). Catalysed by D-allulose-6-phosphate 3-epimerase: alsE (E05_25820), E05_27610.
L-Selenocysteine <=> L-Alanine + Hydrogen selenide. L-Selenocysteine + Reduced acceptor <=> Hydrogen selenide + L-Alanine + Acceptor (R03599, EC 4.4.1.16). Catalysed by cysteine desulfurase / selenocysteine lyase: E05_12540.
Hydrogen selenide <=> Selenophosphoric acid. ATP + Hydrogen selenide + H2O <=> AMP + Selenophosphoric acid + Orthophosphate (R03595, EC 2.7.9.3). Catalysed by selenide, water dikinase: E05_15780.
Selenophosphoric acid <=> L-Selenocysteinyl-tRNA(Sec). L-Seryl-tRNA(Sec) + Selenophosphoric acid <=> L-Selenocysteinyl-tRNA(Sec) + Orthophosphate (R08219, EC 2.9.1.1). Catalysed by L-seryl-tRNA(Ser) seleniumtransferase: E05_17950.
Linoleate <=> Phosphatidylcholine. Phosphatidylcholine + H2O <=> 1-Acyl-sn-glycero-3-phosphocholine + Linoleate (R07064, EC 3.1.1.4). Catalysed by phospholipase A1/A2: E05_20450.
Glutaminyl-tRNA <=> L-Glutamine. ATP + L-Glutamine + tRNA(Gln) <=> AMP + Diphosphate + Glutaminyl-tRNA (R03652, EC 6.1.1.18). Catalysed by glutaminyl-tRNA synthetase: E05_07880.
Phylloquinone <=> Phylloquinol. Phylloquinone + NADH + H+ <=> Phylloquinol + NAD+ (R03816, EC 1.6.5.2). Catalysed by NAD(P)H dehydrogenase (quinone): E05_35360; NAD(P)H dehydrogenase (quinone): E05_11350; NAD(P)H dehydrogenase (quinone): ytfG.
Glutaminyl-tRNA <=> L-Glutamyl-tRNA(Gln). Glutaminyl-tRNA + L-Glutamate + Orthophosphate + ADP <=> L-Glutamyl-tRNA(Gln) + L-Glutamine + ATP + H2O (R03905, EC 6.3.5.7). Catalysed by aspartyl-tRNA(Asn)/glutamyl-tRNA(Gln) amidotransferase subunit A: E05_05090.
2',3'-Cyclic CMP <=> 3'-CMP. 2',3'-Cyclic CMP + H2O <=> 3'-CMP (R03929, EC 3.1.4.16). Catalysed by 2',3'-cyclic-nucleotide 2'-phosphodiesterase / 3'-nucleotidase: E05_30060.
3'-CMP <=> Cytidine. 3'-CMP + H2O <=> Cytidine + Orthophosphate (R02370, EC 3.1.3.6). Catalysed by 2',3'-cyclic-nucleotide 2'-phosphodiesterase / 3'-nucleotidase: E05_30060.
Globoside <=> alpha-D-Galactosyl-(1->4)-beta-D-galactosyl-(1->4)-beta-D-glucosyl-(1<->1)-ceramide. alpha-D-Galactosyl-(1->4)-beta-D-galactosyl-(1->4)-beta-D-glucosyl-(1<->1)-ceramide + N-Acetyl-D-galactosamine <=> Globoside + H2O (R04184, EC 3.2.1.52). Catalysed by hexosaminidase: E05_18860.
N-Acetyl-D-galactosaminyl-(N-acetylneuraminyl)-D-galactosyl-D-glucosylceramide <=> GM3. N-Acetyl-D-galactosaminyl-(N-acetylneuraminyl)-D-galactosyl-D-glucosylceramide + H2O <=> GM3 + N-Acetyl-D-galactosamine (R04586, EC 3.2.1.52). Catalysed by hexosaminidase: E05_18860.
L-Selenocysteine <=> L-Selenocystathionine. O-Phosphorylhomoserine + L-Selenocysteine <=> L-Selenocystathionine + Orthophosphate (R04944, EC 2.5.1.48). Catalysed by cystathionine gamma-synthase: E05_30770.
L-Selenocystathionine <=> Selenohomocysteine. L-Selenocystathionine + H2O <=> Selenohomocysteine + Ammonia + Pyruvate (R04941, EC 4.4.1.13). Catalysed by cysteine-S-conjugate beta-lyase: E05_43570.
Selenohomocysteine <=> L-Selenomethionine. Selenohomocysteine + 5-Methyltetrahydropteroyltri-L-glutamate <=> L-Selenomethionine + Tetrahydropteroyltri-L-glutamate (R09365, EC 2.1.1.13). Catalysed by 5-methyltetrahydrofolate--homocysteine methyltransferase: E05_25100.
L-Selenomethionine <=> Selenomethionyl-tRNA(Met). ATP + L-Selenomethionine + tRNA(Met) <=> AMP + Diphosphate + Selenomethionyl-tRNA(Met) (R04773, EC 6.1.1.10). Catalysed by methionyl-tRNA synthetase: E05_24320.
L-Selenocysteine <=> L-Selenocystathionine. O-Succinyl-L-homoserine + L-Selenocysteine <=> L-Selenocystathionine + Succinate (R04946, EC 2.5.1.48). Catalysed by cystathionine gamma-synthase: E05_30770.
GA2 <=> Lactosylceramide. GA2 + H2O <=> Lactosylceramide + N-Acetyl-D-galactosamine (R03492, EC 3.2.1.52). Catalysed by hexosaminidase: E05_18860.
2',3'-Cyclic GMP <=> Guanosine 3'-phosphate. 2',3'-Cyclic GMP + H2O <=> Guanosine 3'-phosphate (R05135, EC 3.1.4.16). Catalysed by 2',3'-cyclic-nucleotide 2'-phosphodiesterase / 3'-nucleotidase: E05_30060.
Guanosine 3'-phosphate <=> Guanosine. Guanosine 3'-phosphate + H2O <=> Guanosine + Orthophosphate (R02148, EC 3.1.3.6). Catalysed by 2',3'-cyclic-nucleotide 2'-phosphodiesterase / 3'-nucleotidase: E05_30060.
trans-3-Chloroallyl aldehyde <=> trans-3-Chloro-2-propene-1-ol. trans-3-Chloro-2-propene-1-ol + NAD+ <=> trans-3-Chloroallyl aldehyde + NADH + H+ (R05233, EC 1.1.1.1). Catalysed by S-(hydroxymethyl)glutathione dehydrogenase / alcohol dehydrogenase: adhC; alcohol dehydrogenase, propanol-preferring: E05_48910.
cis-3-Chloroallyl aldehyde <=> cis-3-Chloro-2-propene-1-ol. cis-3-Chloro-2-propene-1-ol + NAD+ <=> cis-3-Chloroallyl aldehyde + NADH + H+ (R05234, EC 1.1.1.1). Catalysed by S-(hydroxymethyl)glutathione dehydrogenase / alcohol dehydrogenase: adhC; alcohol dehydrogenase, propanol-preferring: E05_48910.
Chloroacetic acid <=> Glycolate. Chloroacetic acid + H2O <=> Glycolate + Hydrochloric acid (R05287, EC 3.8.1.3). Catalysed by haloacetate dehalogenase: E05_05560.
cis-2-Chloro-4-carboxymethylenebut-2-en-1,4-olide <=> 2-Chloromaleylacetate. cis-2-Chloro-4-carboxymethylenebut-2-en-1,4-olide + H2O <=> 2-Chloromaleylacetate (R05511, EC 3.1.1.45). Catalysed by carboxymethylenebutenolidase: ysgA, E05_44190.
D-Arabitol <=> D-Xylulose. D-Arabitol + NAD+ <=> D-Xylulose + NADH + H+ (R05604, EC 1.1.1.11). Catalysed by D-arabinitol 4-dehydrogenase: E05_23030.
D-Galactarate <=> 5-Dehydro-4-deoxy-D-glucarate. D-Galactarate <=> 5-Dehydro-4-deoxy-D-glucarate + H2O (R05608, EC 4.2.1.42). Catalysed by galactarate dehydratase: E05_46260.
Reduced riboflavin <=> Riboflavin. Reduced riboflavin + NADP+ <=> Riboflavin + NADPH + H+ (R05707, EC 1.5.1.41). Catalysed by NAD(P)H-flavin reductase: E05_20170.
L-Allothreonine <=> Glycine. L-Allothreonine <=> Glycine + Acetaldehyde (R06171, EC 4.1.2.48). Catalysed by threonine aldolase: E05_10240.
(R,R)-Tartaric acid <=> 2-Hydroxy-3-oxosuccinate. (R,R)-Tartaric acid + NAD+ <=> 2-Hydroxy-3-oxosuccinate + NADH + H+ (R06180, EC 1.1.1.93). Catalysed by tartrate dehydrogenase/decarboxylase / D-malate dehydrogenase: ttuC.
1-(1-Alkenyl)-sn-glycero-3-phosphoethanolamine <=> O-1-Alk-1-enyl-2-acyl-sn-glycero-3-phosphoethanolamine. O-1-Alk-1-enyl-2-acyl-sn-glycero-3-phosphoethanolamine + H2O <=> 1-(1-Alkenyl)-sn-glycero-3-phosphoethanolamine + Carboxylate (R07379, EC 3.1.1.4). Catalysed by phospholipase A1/A2: E05_20450.
4-Fluoromuconolactone <=> 2-Maleylacetate. 4-Fluoromuconolactone + H2O <=> 2-Maleylacetate + Hydrofluoric acid (R08121, EC 3.1.1.45). Catalysed by carboxymethylenebutenolidase: ysgA, E05_44190.
Reduced riboflavin <=> Riboflavin. Reduced riboflavin + NAD+ <=> Riboflavin + NADH + H+ (R09750, EC 1.5.1.41). Catalysed by NAD(P)H-flavin reductase: E05_20170.
1D-chiro-Inositol <=> 1-Keto-D-chiro-inositol. 1D-chiro-Inositol + NAD+ <=> 1-Keto-D-chiro-inositol + NADH + H+ (R09951, EC 1.1.1.369). Catalysed by myo-inositol 2-dehydrogenase / D-chiro-inositol 1-dehydrogenase: E05_41740, E05_42100.
Linamarin <=> Acetone cyanohydrin. Linamarin + H2O <=> Acetone cyanohydrin + beta-D-Glucose (R10040, EC 3.2.1.21). Catalysed by beta-glucosidase: E05_09030.
Biotin sulfoxide <=> Biotin. Biotin sulfoxide + NADPH + H+ <=> Biotin + NADP+ + H2O (R10127, EC 1.-.-.-). Catalysed by biotin/methionine sulfoxide reductase: E05_46830, bisc3 (E05_46840).
L-Allothreonine <=> L-2-Amino-3-oxobutanoic acid. L-Allothreonine + NADP+ <=> L-2-Amino-3-oxobutanoic acid + NADPH + H+ (R10851, EC 1.1.1.381). Catalysed by 3-hydroxy acid dehydrogenase / malonic semialdehyde reductase: E05_16580.
(S)-2-Aminobutanoate <=> 2-Oxobutanoate. (S)-2-Aminobutanoate + 2-Oxoglutarate <=> 2-Oxobutanoate + L-Glutamate (R10991, EC 2.6.1.42). Catalysed by branched-chain amino acid aminotransferase: E05_40200.
(S)-2-Aminobutanoate <=> gamma-L-Glutamyl-L-2-aminobutyrate. ATP + L-Glutamate + (S)-2-Aminobutanoate <=> ADP + Orthophosphate + gamma-L-Glutamyl-L-2-aminobutyrate (R10993, EC 6.3.2.2). Catalysed by glutamate---cysteine ligase: E05_25340.
gamma-L-Glutamyl-L-2-aminobutyrate <=> Ophthalmate. ATP + gamma-L-Glutamyl-L-2-aminobutyrate + Glycine <=> ADP + Orthophosphate + Ophthalmate (R10994, EC 6.3.2.3). Catalysed by glutathione synthase: E05_39320.
Oxamate <=> Oxalate. Oxamate + H2O <=> Oxalate + Ammonia (R11617, EC 3.5.1.126). Catalysed by oxamate amidohydrolase: E05_03740.
H. pylori KDO2-lipid IVA <=> Stearoyl-KDO2-lipid IVA. Octadecanoyl-[acyl-carrier protein] + H. pylori KDO2-lipid IVA <=> Stearoyl-KDO2-lipid IVA + Acyl-carrier protein (R12193, EC 2.3.1.-). Catalysed by Kdo2-lipid IVA lauroyltransferase/acyltransferase: E05_37250.
Acyl-[acyl-carrier protein] <=> Acyl phosphate. Acyl-[acyl-carrier protein] + Orthophosphate <=> Acyl phosphate + Acyl-carrier protein (R12240, EC 2.3.1.274). Catalysed by phosphate acyltransferase: E05_36810.
Daidzin <=> Daidzein. Daidzin + H2O <=> Daidzein + beta-D-Glucose (R13051, EC 3.2.1.21). Catalysed by beta-glucosidase: E05_09030.
Acyl-[acyl-carrier protein] + Malonyl-[acyl-carrier protein] <=> 3-Oxoacyl-[acyl-carrier protein] + CO2 + Acyl-carrier protein (R02768, EC 2.3.1.179, 2.3.1.41). Catalysed by 3-oxoacyl-[acyl-carrier-protein] synthase I: E05_22800; 3-oxoacyl-[acyl-carrier-protein] synthase II: fabF, fabF3.

## Other genes on the map
ybgT (E05_08270): cytochrome bd-I ubiquinol oxidase subunit X [K00424; EC 7.1.1.7]
E05_29010: F-type H+-transporting ATPase subunit a [K02108]
E05_28990: F-type H+-transporting ATPase subunit b [K02109]
atpE (E05_29000): F-type H+-transporting ATPase subunit c [K02110]
E05_28970: F-type H+/Na+-transporting ATPase subunit alpha [K02111; EC 7.1.2.2, 7.2.2.1]
atpD (E05_28950): F-type H+/Na+-transporting ATPase subunit beta [K02112; EC 7.1.2.2, 7.2.2.1]
atpH (E05_28980): F-type H+-transporting ATPase subunit delta [K02113]
E05_28940: F-type H+-transporting ATPase subunit epsilon [K02114]
atpG (E05_28960): F-type H+-transporting ATPase subunit gamma [K02115]
cyoC (E05_48860): cytochrome o ubiquinol oxidase subunit III [K02299]
cyoD (E05_48870): cytochrome o ubiquinol oxidase subunit IV [K02300]
nagB (E05_07850): glucosamine-6-phosphate deaminase [K02564; EC 3.5.99.6]
rfaC (E05_31570): lipopolysaccharide heptosyltransferase I [K02841; EC 2.4.99.23]
E05_31580: lipopolysaccharide heptosyltransferase II [K02843; EC 2.4.99.24]
E05_31490: UDP-glucose:(heptosyl)LPS alpha-1,3-glucosyltransferase [K02844; EC 2.4.1.-]
E05_31500: lipopolysaccharide heptosyltransferase III [K02849; EC 2.4.99.25]
E05_19690: peptidoglycan glycosyltransferase [K03814; EC 2.4.99.28]
E05_02740: penicillin-binding protein 1B [K05365; EC 2.4.99.28, 3.4.16.4]
E05_41390: penicillin-binding protein 1A [K05366; EC 2.4.99.28, 3.4.16.4]
pbpC (E05_26740): penicillin-binding protein 1C [K05367; EC 2.4.99.28]
mrdA (E05_07600): penicillin-binding protein 2 [K05515; EC 3.4.16.4]
E05_50750: penicillin-binding protein 2 [K05515; EC 3.4.16.4]
E05_18990: 2-(all-trans-polyprenyl)phenol 6-hydroxylase (prephenate) accessory factor UbiT [K24843]

## Modules complete in this genome
Valine/isoleucine biosynthesis, pyruvate => valine / 2-oxobutanoate => isoleucine (M00019)
Serine biosynthesis, glycerate-3P => serine (M00020)
Cysteine biosynthesis, serine => cysteine (M00021)
Shikimate pathway, phosphoenolpyruvate + erythrose-4P => chorismate (M00022)
Tryptophan biosynthesis, chorismate => tryptophan (M00023)
Phenylalanine biosynthesis, chorismate => phenylpyruvate => phenylalanine (M00024)
Tyrosine biosynthesis, chorismate => HPP => tyrosine (M00025)
Riboflavin biosynthesis, plants and bacteria, GTP => riboflavin/FMN/FAD (M00125)
Tetrahydrofolate biosynthesis, GTP => THF (M00126)
C10-C20 isoprenoid biosynthesis, bacteria (M00364)
Histidine biosynthesis, PRPP => histidine (M00026)
Ornithine biosynthesis, glutamate => ornithine (M00028)
Adenine ribonucleotide biosynthesis, IMP => ADP,ATP (M00049)
Pyrimidine ribonucleotide biosynthesis, UMP => UDP/UTP,CDP/CTP (M00052)
beta-Oxidation, acyl-CoA synthesis (M00086)
KDO2-lipid A biosynthesis, Raetz pathway, LpxL-LpxM type (M00060)
Glucuronate degradation, glucuronate => pyruvate + glyceraldehyde-3P (M00061)
CMP-KDO biosynthesis, ribulose-5P => CMP-KDO (M00063)
ADP-LDmanHep biosynthesis, sedoheptulose-7P => ADP-LDmanHep (M00064)
Cytochrome bd ubiquinol oxidase (M00153)
Histidine degradation, histidine => N-formiminoglutamate => glutamate (M00045)
NADH:quinone oxidoreductase, prokaryotes (M00144)
Succinate dehydrogenase, prokaryotes (M00149)
Citrate cycle, first carbon oxidation, oxaloacetate => 2-oxoglutarate (M00010)
Citrate cycle, second carbon oxidation, 2-oxoglutarate => oxaloacetate (M00011)
Glycolysis, core module involving three-carbon compounds (M00002)
Gluconeogenesis, oxaloacetate => fructose-6P (M00003)
Pentose phosphate pathway (Pentose phosphate cycle) (M00004)
PRPP biosynthesis, ribose-5P => PRPP (M00005)
Pentose phosphate pathway, oxidative phase, glucose-6P => ribulose-5P (M00006)
Glycolysis (Embden-Meyerhof pathway), glucose => pyruvate (M00001)
NAD biosynthesis, aspartate => quinolinate => NAD (M00115)
Ubiquinone biosynthesis, prokaryotes, chorismate (+ polyprenyl-PP) => ubiquinol (M00117)
Glutathione biosynthesis, glutamate => glutathione (M00118)
Pantothenate biosynthesis, valine/L-aspartate => pantothenate (M00119)
Pentose phosphate pathway, non-oxidative phase, fructose-6P => ribose-5P (M00007)
Citrate cycle (TCA cycle, Krebs cycle) (M00009)
Proline biosynthesis, glutamate => proline (M00015)
Lysine biosynthesis, succinyl-DAP pathway, aspartate => lysine (M00016)
Methionine biosynthesis, aspartate => homoserine => methionine (M00017)
Threonine biosynthesis, aspartate => homoserine => threonine (M00018)
Coenzyme A biosynthesis, pantothenate => CoA (M00120)
Heme biosynthesis, plants and bacteria, glutamate => heme (M00121)
Biotin biosynthesis, pimeloyl-ACP/CoA => biotin (M00123)
Pyridoxal phosphate biosynthesis, erythrose-4P => pyridoxal-P (M00124)
C5 isoprenoid biosynthesis, non-mevalonate pathway (M00096)
Lycopene biosynthesis, geranylgeranyl-PP => lycopene (M00097)
Assimilatory sulfate reduction, sulfate => H2S (M00176)
UDP-Glc biosynthesis, Glc => UDP-Glc (M00549)
Glycine cleavage system (M00621)
Galactose degradation, Leloir pathway, galactose => alpha-D-glucose-1P (M00632)
Cytochrome o ubiquinol oxidase (M00417)
UDP-Gal biosynthesis, Gal => UDP-Gal (M00554)
Trehalose biosynthesis, D-glucose-1P => trehalose (M00565)
Isoleucine biosynthesis, threonine => 2-oxobutanoate => isoleucine (M00570)
Pimeloyl-ACP biosynthesis, BioC-BioH pathway, malonyl-ACP => pimeloyl-ACP (M00572)
Galacturonate degradation, bacteria, galacturonate => pyruvate + glyceraldehyde-3P (M00631)
F-type ATPase, prokaryotes and chloroplasts (M00157)
Phosphate acetyltransferase-acetate kinase pathway, acetyl-CoA => acetate (M00579)
Leucine biosynthesis, 2-oxoisovalerate => 2-oxoisocaproate (M00432)
Fatty acid biosynthesis, initiation (M00082)
Fatty acid biosynthesis, elongation (M00083)
CAM (Crassulacean acid metabolism), dark (M00168)
Pyruvate oxidation, pyruvate => acetyl-CoA (M00307)
Phosphatidylethanolamine (PE) biosynthesis, PA => PS => PE (M00093)
Arginine biosynthesis, ornithine => arginine (M00844)
Glycogen degradation, glycogen => glucose-6P (M00855)
Glycogen biosynthesis, glucose-1P => glycogen/starch (M00854)
Arginine succinyltransferase pathway, arginine => glutamate (M00879)
Lipoic acid biosynthesis, plants and bacteria, octanoyl-ACP => dihydrolipoyl-E2/H (M00881)
Molybdenum cofactor biosynthesis, GTP => molybdenum cofactor (M00880)
Pyrimidine deoxyribonucleotide biosynthesis, UDP => dTTP (M00938)
Pyrimidine degradation, uracil => 3-hydroxypropanoate (M00939)
Proline degradation, proline => glutamate (M00970)
UDP-GlcNAc biosynthesis, prokaryotes, Fru-6P => UDP-GlcNAc (M00909)
Thiamine salvage pathway, HMP/HET => TMP (M00899)
UDP-MurNAc biosynthesis, Fru-6P => UDP-MurNAc (M00995)
PreQ1 biosynthesis, GTP => 7-Aminomethyl-7-deazaguanine (M00988)
UDP-GlcA/GalA biosynthesis, UDP-Glc => UDP-GlcA => UDP-GalA (M00999)
UDP-ManNAcA biosynthesis, UDP-GlcNAc => UDP-ManNAcA (M01014)
dTDP-D-Fuc4NAc biosynthesis, Glc-1P => dTDP-D-Fuc4NAc (M01025)
Zeaxanthin biosynthesis, lycopene => beta-carotene => zeaxanthin (M01045)
GDP-Man biosynthesis, Fru-6P => GDP-Man (M01000)

## Related pathways
Glycolysis / Gluconeogenesis; Citrate cycle (TCA cycle); Pentose phosphate pathway; Pentose and glucuronate interconversions; Fructose and mannose metabolism; Galactose metabolism; Ascorbate and aldarate metabolism; Fatty acid biosynthesis; Fatty acid degradation; Ubiquinone and other terpenoid-quinone biosynthesis; Oxidative phosphorylation; Arginine biosynthesis; Purine metabolism; Pyrimidine metabolism; Alanine, aspartate and glutamate metabolism; Glycine, serine and threonine metabolism; Monobactam biosynthesis; Cysteine and methionine metabolism; Valine, leucine and isoleucine degradation; Valine, leucine and isoleucine biosynthesis; Lysine biosynthesis; Lysine degradation; Arginine and proline metabolism; Carbapenem biosynthesis; Histidine metabolism; Tyrosine metabolism; Phenylalanine metabolism; Chlorocyclohexane and chlorobenzene degradation; Benzoate degradation; Fluorobenzoate degradation; Tryptophan metabolism; Phenylalanine, tyrosine and tryptophan biosynthesis; Novobiocin biosynthesis; beta-Alanine metabolism; Taurine and hypotaurine metabolism; Phosphonate and phosphinate metabolism; Selenocompound metabolism; Cyanoamino acid metabolism; D-Amino acid metabolism; Glutathione metabolism; Starch and sucrose metabolism; Other glycan degradation; Amino sugar and nucleotide sugar metabolism; Streptomycin biosynthesis; Polyketide sugar unit biosynthesis; Acarbose and validamycin biosynthesis; Lipopolysaccharide biosynthesis; O-Antigen nucleotide sugar biosynthesis; O-Antigen repeat unit biosynthesis; Exopolysaccharide biosynthesis; Peptidoglycan biosynthesis; Teichoic acid biosynthesis; Glycerolipid metabolism; Inositol phosphate metabolism; Glycerophospholipid metabolism; Ether lipid metabolism; alpha-Linolenic acid metabolism; Sphingolipid metabolism; Pyruvate metabolism; Toluene degradation; Chloroalkane and chloroalkene degradation; Naphthalene degradation; Aminobenzoate degradation; Glyoxylate and dicarboxylate metabolism; Nitrotoluene degradation; Propanoate metabolism; Butanoate metabolism; C5-Branched dibasic acid metabolism; One carbon pool by folate; Methane metabolism; Carbon fixation by Calvin cycle; Other carbon fixation pathways; Thiamine metabolism; Riboflavin metabolism; Vitamin B6 metabolism; Nicotinate and nicotinamide metabolism; Pantothenate and CoA biosynthesis; Biotin metabolism; Lipoic acid metabolism; Folate biosynthesis; Atrazine degradation; Porphyrin metabolism; Terpenoid backbone biosynthesis; Carotenoid biosynthesis; Pinene, camphor and geraniol degradation; Nitrogen metabolism; Sulfur metabolism; Degradation of flavonoids; Biosynthesis of various plant secondary metabolites; Biosynthesis of unsaturated fatty acids; Biosynthesis of siderophore group nonribosomal peptides
